One subsystem of Coproplasma_avistercoris_corn_gapFilled_adapted (ParkinsonLab/Chicken_microbiome), a genome-scale metabolic model of an organism or community that the file does not name: 9 reactions and 2 genes.

1. alpha-D-Glucose 1-phosphate 1,6-phosphomutase, EC 5.4.2.2, 2.7.5.1
   Glucose-1-phosphate ⇌ D-glucose-6-phosphate  (cytosol)
   Genes: k141_209_825_2357

2. D-glucose-6-phosphate aldose-ketose-isomerase, EC 5.3.1.9
   D-glucose-6-phosphate ⇌ D-fructose-6-phosphate  (cytosol)
   Genes: k141_691_5451_4084

3. beta-D-Glucose 6-phosphate ketol-isomerase, EC 5.3.1.9
   beta-D-Glucose 6-phosphate ⇌ D-fructose-6-phosphate  (cytosol)
   Genes: k141_691_5451_4084

4. alpha-D-Glucose 6-phosphate ketol-isomerase, EC 5.3.1.9
   D-glucose-6-phosphate ⇌ beta-D-Glucose 6-phosphate  (cytosol)
   Genes: k141_691_5451_4084

5. alpha-D-glucose 1,6-phosphomutase, EC 5.4.2.2, 2.7.5.1
   Glucose-1-phosphate ⇌ beta-D-Glucose 6-phosphate  (cytosol)
   Genes: k141_209_825_2357

6. D-Ribose 1,5-phosphomutase, EC 5.4.2.2, 2.7.5.1
   Ribose 1-phosphate ⇌ ribose-5-phosphate  (cytosol)
   Genes: k141_209_825_2357

7. alpha-D-Hexose 1-phosphate 1,6-phosphomutase, EC 5.4.2.2, 2.7.5.1
   alpha-D-Hexose 1-phosphate ⇌ alpha-D-Hexose 6-phosphate  (cytosol)
   Genes: k141_209_825_2357

8. D-Ribose 1,5-phosphomutase, EC 5.4.2.2, 2.7.5.1
   Ribose 1-phosphate ⇌ alpha-D-Ribose 5-phosphate  (cytosol)
   Genes: k141_209_825_2357

9. alpha-D-Glucose 6-phosphate ketol-isomerase, EC 5.3.1.9
   6-O-phosphonato-alpha-D-glucopyranose ⇌ 6-O-phosphonato-beta-D-fructofuranose  (cytosol)
   Genes: k141_691_5451_4084

Subsystem: sucrose degradation IV (sucrose phosphorylase)